Tryptophan metabolism in Fulvimarina pelagi DSM 15513
Subsystem of AGORA2 Fulvimarina pelagi DSM 15513, a genome-scale metabolic model of Fulvimarina pelagi DSM 15513, version 2.01. It holds 10 reactions and 9 genes.

- 2 Acetyl-CoA ⇌ Acetoacetyl-CoA + CoA in the cytosol. Acetyl Coenzyme A C-Acetyltransferase (EC 2.3.1.9), encoded by AUL26_RS06680 or AUL26_RS13325. Rhea 21039; KEGG R00238; MetaNetX MNXR95194.
- chorismate + L-glutamine → anthranilate + L-glutamate + H+ + Pyruvate in the cytosol. anthranilate synthase (EC 4.1.3.27), encoded by AUL26_RS00235 and AUL26_RS00235. MetaNetX MNXR32743.
- anthranilate + 5-Phospho-alpha-D-ribose 1-diphosphate → Diphosphate + N-(5-Phospho-D-ribosyl)anthranilate in the cytosol. anthranilate phosphoribosyltransferase (EC 2.4.2.18), encoded by AUL26_RS04845. MetaNetX MNXR68365.
- N-(5-Phospho-D-ribosyl)anthranilate ⇌ 1-(2-Carboxyphenylamino)-1-deoxy-D-ribulose 5-phosphate in the cytosol. phosphoribosylanthranilate isomerase (EC 5.3.1.24), encoded by AUL26_RS08455. MetaNetX MNXR4422.
- 1-(2-Carboxyphenylamino)-1-deoxy-D-ribulose 5-phosphate + H+ → C-(3-Indolyl)-glycerol 3-phosphate + CO2 + H2O in the cytosol. indole-3-glycerol-phosphate synthase (EC 4.1.1.48), encoded by AUL26_RS04850. MetaNetX MNXR3091.
- C-(3-Indolyl)-glycerol 3-phosphate + L-serine → Glyceraldehyde 3-phosphate + H2O + L-tryptophan in the cytosol. tryptophan synthase (indoleglycerol phosphate) (EC 4.2.1.20), encoded by AUL26_RS08460 and AUL26_RS08470. MetaNetX MNXR7565.
- C-(3-Indolyl)-glycerol 3-phosphate ⇌ Glyceraldehyde 3-phosphate + Indole in the cytosol. (1S,2R)-1-C-(indol-3-yl)glycerol 3-phosphate (EC 4.2.1.20), encoded by AUL26_RS08470 and AUL26_RS08460. MetaNetX MNXR9546.
- Indole + L-serine → H2O + L-tryptophan in the cytosol. tryptophan synthase (indole) (EC 4.2.1.122, 4.2.1.20), encoded by AUL26_RS08460 and AUL26_RS08470.
- H+ + L-tryptophan → CO2 + Tryptamine in the cytosol. L-Tryptophan Decarboxy-Lyase (EC 4.1.1.28), encoded by AUL26_RS15830. Rhea 30342; KEGG R00685; MetaNetX MNXR101250.
- chorismate + Ammonium → anthranilate + H2O + H+ + Pyruvate in the cytosol. anthranilate synthase 2 (EC 4.1.3.27), encoded by AUL26_RS00235 and AUL26_RS00235. MetaNetX MNXR81688.

Genes: AUL26_RS06680, AUL26_RS13325, AUL26_RS04845, AUL26_RS00235, AUL26_RS04850, AUL26_RS15830, AUL26_RS08455, AUL26_RS08460, AUL26_RS08470